1496.3071.PATRIC.KEGGprot.bhi (csbl/cdifficile_diet_interactions): Limonene and pinene degradation
Organism: an organism or community that the file does not name
3 reactions and 4 genes.
The model file names no subsystems; reactions are grouped by the subsystem or pathway that their identifiers have in BiGG, VMH, KEGG or MetaCyc, so a group may be only a fragment of its pathway.
Identifiers like lmoi:VV02_16325 are KEGG genes, often of other species, which seem to stand in for this genome's matching genes.

1. 4-isopropenyl-7-methyloxepan-2-one lactonohydrolase (rxn14136_c), EC 3.1.1.83
   (4S,7R)-4-Isopropenyl-7-methyl-2-oxo-oxepanone + H2O -> (3S)-6-Hydroxy-3-isopropenyl-heptanoate + H+  (cytosol)
   Genes: lmoi:VV02_16325 or kphy:AOZ06_24390

2. Perillyl-alcohol:NAD+ oxidoreductase (rxn02772_c), EC 1.1.1.144
   Perillyl alcohol + NAD <-> Perillaldehyde + NADH + H+  (cytosol)
   Genes: ag:AAC25032

3. Aldehyde:NAD+ oxidoreductase (rxn04234_c), EC 1.2.1.3
   H2O + NAD + Perillaldehyde <-> Perillic acid + NADH + 2 H+  (cytosol)
   Genes: cdf:CD630_22060

Genes: lmoi:VV02_16325, kphy:AOZ06_24390, ag:AAC25032, cdf:CD630_22060